Lactobacillus parabuchneri strain FAM23168 (Tjmoutinho/Lactobacillus): Primary bile acid biosynthesis
Organism: Lentilactobacillus parabuchneri
8 reactions and 7 genes.
The model file names no subsystems; reactions are grouped by the subsystem or pathway that their identifiers have in BiGG, VMH, KEGG or MetaCyc, so a group may be only a fragment of its pathway.

- H2O + Taurochenodeoxycholate <-> Taurine + Chenodiol in the cytosol. chenodeoxycholoyltaurine amidohydrolase (EC 3.5.1.24, 3.5.1.74), encoded by 152331_._22_._peg_._2157 or 152331_._22_._peg_._2358.
- H2O + Taurocholate <-> Taurine + Cholate in the cytosol. Taurocholate amidohydrolase (EC 3.5.1.24), encoded by 152331_._22_._peg_._2157 or 152331_._22_._peg_._2358.
- H2O + Glycocholate <-> Glycine + Cholate in the cytosol. Glycocholate amidohydrolase (EC 3.5.1.24), encoded by 152331_._22_._peg_._2157 or 152331_._22_._peg_._2358.
- H2O + Glycochenodeoxycholate <-> Glycine + Chenodiol in the cytosol. Glycochenodeoxycholate amidohydrolase (EC 3.5.1.24), encoded by 152331_._22_._peg_._2157 or 152331_._22_._peg_._2358.
- Propionyl-CoA + Choloyl-CoA <-> CoA + 3alpha,7alpha,12alpha-Trihydroxy-5beta-24-oxocholestanoyl-CoA in the cytosol. 3alpha,7alpha,12alpha-trihydroxy-5beta-cholanoyl-CoA:propanoyl-CoA C-acyltransferase (EC 2.3.1.176), encoded by 152331_._22_._peg_._232 or 152331_._22_._peg_._29.
- NAD + 3alpha,7alpha,12alpha,24-Tetrahydroxy-5beta-cholestanoyl-CoA <-> NADH + H+ + 3alpha,7alpha,12alpha-Trihydroxy-5beta-24-oxocholestanoyl-CoA in the cytosol. 3alpha,7alpha,12alpha,24-tetrahydroxy-5beta-cholestanoyl-CoA:NAD+ oxidoreductase (EC 1.1.1.35), encoded by 152331_._22_._peg_._1739 or 152331_._22_._peg_._879 or 152331_._22_._peg_._989.
- NAD + 3alpha,7alpha,24-Trihydroxy-5beta-cholestanoyl-CoA <-> NADH + H+ + 3alpha,7alpha-Dihydroxy-5beta-24-oxocholestanoyl-CoA in the cytosol. 3alpha,7alpha,24-trihydroxy-5beta-cholestanoyl-CoA:NAD+ oxidoreductase (EC 1.1.1.35), encoded by 152331_._22_._peg_._1739 or 152331_._22_._peg_._879 or 152331_._22_._peg_._989.
- Propionyl-CoA + Chenodeoxycholoyl-CoA <-> CoA + 3alpha,7alpha-Dihydroxy-5beta-24-oxocholestanoyl-CoA in the cytosol. Propanoyl-CoA:acetyl-CoA C-acyltransferase (EC 2.3.1.176), encoded by 152331_._22_._peg_._232 or 152331_._22_._peg_._29.

Genes: 152331_._22_._peg_._2157, 152331_._22_._peg_._2358, 152331_._22_._peg_._232, 152331_._22_._peg_._29, 152331_._22_._peg_._1739, 152331_._22_._peg_._879, 152331_._22_._peg_._989